AGORA2 Escherichia coli HM27: Nucleotide interconversion
Organism: Escherichia coli HM27
77 reactions and 73 genes.

1. 2,3-Cyclic UMP 3-nucleotidohydrolase, EC 3.1.4.16
   2,3-cyclic UMP(1-) + H2O → 3-UMP(2-) + H+  (cytosol)
   Genes: HM27_RS01015

2. 2,3-Cyclic CMP 3-nucleotidohydrolase, EC 3.1.4.16
   2,3-Cyclic CMP + H2O → 3-cmp + H+  (cytosol)
   Genes: HM27_RS01015

3. 2,3-Cyclic AMP 3-nucleotidohydrolase, EC 3.1.4.16
   2,3-Cyclic AMP + H2O → 3-AMP(2-) + H+  (cytosol)
   Genes: HM27_RS01015

4. 2,3-Cyclic GMP 3-nucleotidohydrolase, EC 3.1.4.16
   2,3-Cyclic GMP + H2O → 3-GMP + H+  (cytosol)
   Genes: HM27_RS01015

5. Adenylate Kinase, EC 2.7.4.3
   AMP + ATP ⇌ 2 ADP  (cytosol)
   Genes: HM27_RS17765 or WP_001220233.1

6. Adenylate Cyclase, EC 4.6.1.1
   ATP → 3,5-cyclic AMP(1-) + Diphosphate  (cytosol)
   Genes: (HM27_RS05005 or HM27_RS09630 or WP_000281682.1) or (WP_000281682.1 or HM27_RS09630 or HM27_RS05005)

7. 3, 5-Cyclic-Nucleotide Phosphodiesterase, EC 3.1.4.17, 3.1.4.53
   3,5-cyclic AMP(1-) + H2O → AMP + H+  (cytosol)
   Genes: HM27_RS11660

8. ADPribose Diphosphatase, EC 3.6.1.13
   ADPribose + H2O → AMP + 2 H+ + alpha-D-Ribose 5-phosphate  (cytosol)
   Genes: HM27_RS11650 or WP_000917117.1

9. AMP nucleosidase, EC 3.2.2.4
   AMP + H2O → Adenine + alpha-D-Ribose 5-phosphate  (cytosol)
   Genes: HM27_RS25040 or WP_001060232.1

10. adenine deaminase, EC 3.5.4.2
   Adenine + H2O + H+ → Hypoxanthine + Ammonium  (cytosol)
   Genes: HM27_RS01975 or WP_001065680.1

11. hypoxanthine dehydrogenase, EC 1.17.1.4
   H2O + Hypoxanthine + NAD+ → H+ + NADH + Xanthine  (cytosol)
   Genes: HM27_RS22075 or HM27_RS22080 or HM27_RS22085

12. Purine-Nucleoside Phosphorylase (Xanthosine), EC 2.4.2.-, 2.4.2.1
   phosphate + xanthosine ⇌ alpha-D-Ribose 1-phosphate + Xanthine  (cytosol)
   Genes: HM27_RS02535 or HM27_RS03510 or (WP_000283879.1 or WP_000224879.1)

13. Purine-Nucleoside Phosphorylase (Adenosine), EC 2.4.2.1
   Adenosine + phosphate ⇌ Adenine + alpha-D-Ribose 1-phosphate  (cytosol)
   Genes: HM27_RS02535 or HM27_RS03510 or (WP_000224879.1 or WP_000283879.1)

14. Ap4A hydrolase, EC 3.6.1.41
   P(1),P(4)-bis(5-adenosyl) tetraphosphate(4-) + H2O → 2 ADP + 2 H+  (cytosol)
   Genes: HM27_RS02915

15. 3, 5-Bisphosphate Nucleotidase, EC 3.1.3.7, 3.1.3.97
   H2O + adenosine 3,5-bismonophosphate(4-) → AMP + phosphate  (cytosol)
   Genes: HM27_RS01020

16. 3,5-Cyclic-nucleotide 5-nucleotidohydrolase
   3,5-Cyclic nucleotide + H2O ⇌ Nucleoside 5-phosphate  (cytosol)
   Genes: HM27_RS11660

17. ATPcytidine 5-Phosphotransferase, EC 2.7.1.213, 2.7.1.48
   ATP + Cytidine → ADP + CMP + H+  (cytosol)
   Genes: HM27_RS22290 or WP_001295424.1

18. cytidine kinase (GTP), EC 2.7.1.213, 2.7.1.48
   Cytidine + GTP → CMP + GDP + H+  (cytosol)
   Genes: HM27_RS22290 or WP_001295424.1

19. Cytidylate Kinase (CMP), EC 2.7.4.14, 2.7.4.25
   ATP + CMP ⇌ ADP + CDP  (cytosol)
   Genes: HM27_RS22020 or WP_000125016.1

20. Nucleoside-Diphosphate Kinase (ATP:CDP), EC 2.7.4.6
   ATP + CDP ⇌ ADP + CTP  (cytosol)
   Genes: HM27_RS10655 or WP_000963841.1

21. dCTP deaminase, EC 3.5.4.13
   CTP + H2O + H+ → Ammonium + UTP  (cytosol)
   Genes: HM27_RS22285 or WP_001234767.1

22. CTP Synthase (NH3), EC 6.3.4.2
   ATP + Ammonium + UTP → ADP + CTP + 2 H+ + phosphate  (cytosol)
   Genes: WP_000207680.1 or HM27_RS09170

23. ribonucleoside-triphosphate reductase (CTP), EC 1.17.4.2
   CTP + Reduced thioredoxin → dCTP + H2O + Oxidized thioredoxin  (cytosol)
   Genes: HM27_RS01155

24. dCTP deaminase, EC 3.5.4.13
   dCTP + H2O + H+ → dUTP + Ammonium  (cytosol)
   Genes: HM27_RS22285 or WP_001234767.1

25. Nucleoside-Diphosphate Kinase (ATP:dUDP), EC 2.7.4.6
   ATP + dUDP ⇌ ADP + dUTP  (cytosol)
   Genes: HM27_RS10655 or WP_000963841.1

26. Nucleoside-Diphosphate Kinase (ATP:dCDP), EC 2.7.4.6
   ATP + dCDP ⇌ ADP + dCTP  (cytosol)
   Genes: HM27_RS10655 or WP_000963841.1

27. UTPcytidine 5-phosphotransferase, EC 2.7.1.48
   Cytidine + UTP → CMP + H+ + UDP  (cytosol)
   Genes: HM27_RS22290 or WP_001295424.1

28. Nucleoside-Diphosphate Kinase (ATP:UDP), EC 2.7.4.6
   ATP + UDP ⇌ ADP + UTP  (cytosol)
   Genes: HM27_RS10655 or WP_000963841.1

29. ribonucleoside-triphosphate reductase (UTP), EC 1.17.4.2
   Reduced thioredoxin + UTP → dUTP + H2O + Oxidized thioredoxin  (cytosol)
   Genes: HM27_RS01155

30. Ribonucleoside-Diphosphate Reductase (CDP), EC 1.17.4.1
   CDP + Reduced thioredoxin → dCDP + H2O + Oxidized thioredoxin  (cytosol)
   Genes: HM27_RS10100 or (HM27_RS25085 and HM27_RS25075 and HM27_RS25080) or HM27_RS10095

31. Cytidylate Kinase (dCMP), EC 2.7.4.13, 2.7.4.14, 2.7.4.25
   ATP + dCMP ⇌ ADP + dCDP  (cytosol)
   Genes: WP_000125016.1 or HM27_RS22020

32. Deoxyguanylate Kinase (dGMP:ATP), EC 2.7.4.12, 2.7.4.13, 2.7.4.8
   ATP + dGMP ⇌ ADP + dGDP  (cytosol)
   Genes: (WP_001295237.1 or HM27_RS21190 or HM27_RS07555) or (HM27_RS07555 or WP_001295237.1 or HM27_RS21190)

33. Nucleoside-Diphosphate Kinase (ATP:dGDP), EC 2.7.4.6
   ATP + dGDP ⇌ ADP + dGTP  (cytosol)
   Genes: HM27_RS10655 or WP_000963841.1

34. Nucleoside triphosphate tripolyhydrolase, EC 3.1.5.1
   dGTP + H2O → Deoxyguanosine + triphosphate(5-)  (cytosol)
   Genes: WP_000057086.1

35. adenylate kinase (Inorganic triphosphate), EC 2.7.4.3
   AMP + triphosphate(5-) ⇌ ADP + Diphosphate  (cytosol)
   Genes: WP_001220233.1 or HM27_RS17765

36. Deoxyuridine Kinase (ATP:Deoxyuridine), EC 2.7.1.145, 2.7.1.21
   ATP + Deoxyuridine → ADP + dUMP + H+  (cytosol)
   Genes: (HM27_RS25205 or WP_000068076.1) or WP_001173653.1

37. Thymidylate Synthase, EC 2.1.1.45
   dUMP + 5,10-Methylenetetrahydrofolate → 7,8-Dihydrofolate + dTMP  (cytosol)
   Genes: HM27_RS20655 or WP_000816232.1

38. DTMP Kinase, EC 2.7.4.12, 2.7.4.13, 2.7.4.9
   ATP + dTMP → ADP + dTDP  (cytosol)
   Genes: HM27_RS09780 or WP_001257005.1

39. Nucleoside-Diphosphate Kinase (ATP:dTDP), EC 2.7.4.6
   ATP + dTDP ⇌ ADP + dTTP  (cytosol)
   Genes: HM27_RS10655 or WP_000963841.1

40. ATP:dUMP Phosphotransferase, EC 3.2.1.18
   ATP + dUMP ⇌ ADP + dUDP  (cytosol)
   Genes: (HM27_RS21190 or WP_001295237.1 or HM27_RS07555) or WP_001257005.1

41. Deoxyuridine Phosphorylase, EC 2.4.2.1, 2.4.2.2, 2.4.2.3, 2.4.2.4
   Deoxyuridine + phosphate ⇌ 2-Deoxy-D-ribose 1-phosphate + uracil  (cytosol)
   Genes: HM27_RS02535 or (WP_000283879.1 or WP_000224879.1)

42. guanosine-5-triphosphate,3-diphosphate diphosphatase, EC 3.6.1.40
   Guanosine 3-diphosphate 5-triphosphate + H2O → H+ + phosphate + Guanosine 3,5-bis(diphosphate)  (cytosol)
   Genes: WP_000535977.1 or HM27_RS05150

43. guanosine-3,5-bis(diphosphate) 3-diphosphatase, EC 3.1.7.2
   H2O + Guanosine 3,5-bis(diphosphate) → GDP + Diphosphate  (cytosol)
   Genes: HM27_RS07545

44. Inosine hydrolase, EC 3.2.2.8
   H2O + Inosine → Hypoxanthine + D-ribose  (cytosol)
   Genes: HM27_RS02790 or HM27_RS18650

45. Nucleoside-Diphosphate Kinase (ATP:GDP), EC 2.7.4.6
   ATP + GDP ⇌ ADP + GTP  (cytosol)
   Genes: HM27_RS10655 or WP_000963841.1

46. Nucleoside-Diphosphate Kinase (ATP:DIDP), EC 2.7.4.6
   ATP + dIDP ⇌ ADP + dITP(4-)  (cytosol)
   Genes: WP_000963841.1

47. ATP:nucleoside-phosphate phosphotransferase
   ATP + Nucleoside phosphate ⇌ ADP + Nucleoside diphosphate  (cytosol)
   Genes: HM27_RS07555 or HM27_RS21190 or WP_001295237.1

48. 5-Nucleotidase (dAMP), EC 3.1.3.5, 3.1.3.89
   dAMP(2-) + H2O → 2-deoxyadenosine + phosphate  (cytosol)
   Genes: HM27_RS00170 or HM27_RS00175 or HM27_RS17735 or HM27_RS00160

49. Deoxyadenosine Deaminase, EC 3.5.4.4
   2-deoxyadenosine + H2O + H+ → Deoxyinosine + Ammonium  (cytosol)
   Genes: WP_000567511.1 or HM27_RS04000

50. 5-Nucleotidase (AMP), EC 3.1.3.5
   AMP + H2O → Adenosine + phosphate  (cytosol)
   Genes: HM27_RS00160 or HM27_RS00170 or HM27_RS00175 or HM27_RS17735

51. Adenosine Kinase, EC 2.7.1.20, 2.7.1.74
   Adenosine + ATP → ADP + AMP + H+  (cytosol)
   Genes: HM27_RS18225 or WP_001269524.1

52. 5-Nucleotidase (dGMP), EC 3.1.3.5, 3.1.3.89
   dGMP + H2O → Deoxyguanosine + phosphate  (cytosol)
   Genes: HM27_RS00160 or HM27_RS00170 or HM27_RS00175 or HM27_RS17735

53. 3, 5-Cyclic-Nucleotide Phosphodiesterase, EC 3.1.4.17, 3.1.4.35
   3,5-cyclic GMP(1-) + H2O → GMP + H+  (cytosol)
   Genes: HM27_RS11660

54. Guanylate Kinase (GMP:ATP), EC 2.7.4.8
   ATP + GMP ⇌ ADP + GDP  (cytosol)
   Genes: (HM27_RS07555 or WP_001295237.1 or HM27_RS21190) or (HM27_RS07555 or HM27_RS21190 or WP_001295237.1)

55. guanylate kinase (GMPdATP), EC 2.7.4.8
   dATP + GMP ⇌ dADP + GDP  (cytosol)
   Genes: HM27_RS07555 or WP_001295237.1 or HM27_RS21190

56. Nucleoside-Diphosphate Kinase (ATP:dADP), EC 2.7.4.6
   ATP + dADP ⇌ ADP + dATP  (cytosol)
   Genes: HM27_RS10655 or WP_000963841.1

57. ATP:AMP Phosphotransferase Ec:2.7.4.11
   ATP + dAMP(2-) ⇌ ADP + dADP  (cytosol)
   Genes: HM27_RS17765 or WP_001220233.1

58. GMP Reductase, EC 1.7.1.7
   GMP + 2 H+ + NADPH → IMP + NADP+ + Ammonium  (cytosol)
   Genes: HM27_RS18230

59. Adenylosuccinate Synthase, EC 6.3.4.4
   L-aspartate + GTP + IMP → N6-(1,2-Dicarboxyethyl)-AMP + GDP + 2 H+ + phosphate  (cytosol)
   Genes: HM27_RS11225 or WP_000527955.1

60. IMP Dehydrogenase, EC 1.1.1.205
   H2O + IMP + NAD+ → H+ + NADH + Xanthosine 5-phosphate  (cytosol)
   Genes: HM27_RS10590 or WP_001296289.1

61. 5-Nucleotidase (XMP), EC 3.1.3.5
   H2O + Xanthosine 5-phosphate → phosphate + xanthosine  (cytosol)
   Genes: HM27_RS00170 or HM27_RS00175 or HM27_RS17735 or HM27_RS00160

62. Xanthosine hydrolase, EC 3.2.2.8
   H2O + xanthosine → D-ribose + Xanthine  (cytosol)
   Genes: HM27_RS18650 or HM27_RS02790

63. Guanosine Aminohydrolase, EC 3.5.4.15
   Guanosine + H2O + H+ ⇌ Ammonium + xanthosine  (cytosol)
   Genes: HM27_RS25485

64. 5-Nucleotidase (GMP), EC 3.1.3.5
   GMP + H2O → Guanosine + phosphate  (cytosol)
   Genes: HM27_RS00175 or HM27_RS17735 or HM27_RS00170 or HM27_RS00160

65. Guanosine ribohydrolase, EC 3.2.2.1
   Guanosine + H2O → Guanine + D-ribose  (cytosol)
   Genes: HM27_RS02790 or HM27_RS18650

66. guanosine kinase, EC 2.7.1.73
   ATP + Guanosine → ADP + GMP + H+  (cytosol)
   Genes: HM27_RS17750

67. Ribonucleoside-Diphosphate Reductase (ADP), EC 1.17.4.1
   ADP + Reduced thioredoxin → dADP + H2O + Oxidized thioredoxin  (cytosol)
   Genes: HM27_RS10100 or (HM27_RS25080 and HM27_RS25085 and HM27_RS25075) or HM27_RS10095

68. Ribonucleoside-Diphosphate Reductase (GDP), EC 1.17.4.1
   GDP + Reduced thioredoxin → dGDP + H2O + Oxidized thioredoxin  (cytosol)
   Genes: HM27_RS10100 or (HM27_RS25085 and HM27_RS25075 and HM27_RS25080) or HM27_RS10095

69. Ribonucleoside-Diphosphate Reductase (UDP), EC 1.17.4.1
   Reduced thioredoxin + UDP → dUDP + H2O + Oxidized thioredoxin  (cytosol)
   Genes: HM27_RS10100 or (HM27_RS25080 and HM27_RS25085 and HM27_RS25075) or HM27_RS10095

70. ribonucleoside-triphosphate reductase (ATP), EC 1.17.4.2
   ATP + Reduced thioredoxin → dATP + H2O + Oxidized thioredoxin  (cytosol)
   Genes: HM27_RS01155

71. ribonucleoside-triphosphate reductase (GTP), EC 1.17.4.2
   GTP + Reduced thioredoxin → dGTP + H2O + Oxidized thioredoxin  (cytosol)
   Genes: HM27_RS01155

72. Sulfate Adenylyltransferase, EC 2.7.7.4
   ATP + H+ + sulfate → 5-adenylyl sulfate(2-) + Diphosphate  (cytosol)
   Genes: (WP_000372392.1 or HM27_RS03840) or HM27_RS03845

73. Adenylyl-Sulfate Kinase, EC 2.7.1.25
   5-adenylyl sulfate(2-) + ATP → ADP + H+ + Phosphoadenosine phosphosulfate  (cytosol)
   Genes: HM27_RS03850

74. Thymidine Kinase (ATP:Thymidine), EC 2.7.1.145, 2.7.1.21
   ATP + Thymidine → ADP + dTMP + H+  (cytosol)
   Genes: (HM27_RS25205 or WP_000068076.1) or WP_001173653.1

75. UMP Kinase, EC 2.7.4.14, 2.7.4.22, 2.7.4.4
   ATP + UMP ⇌ ADP + UDP  (cytosol)
   Genes: (WP_001220233.1 or HM27_RS17765) or (WP_001295237.1 or HM27_RS21190 or HM27_RS07555)

76. ITPcytidine 5-phosphotransferase, EC 2.7.4.14
   Cytidine + ITP(3-) → CMP + H+ + IDP(3-)  (cytosol)
   Genes: WP_000125016.1 or HM27_RS22020

77. Nucleoside-Diphosphate Kinase (ATP:IDP), EC 2.7.4.6
   ATP + IDP(3-) ⇌ ADP + ITP(3-)  (cytosol)
   Genes: HM27_RS10655 or WP_000963841.1